Bekaert2010_dog_inferred_metabolic_network (BioModels MODEL1008120006): Reactions with no subsystem (part 9 of 9)
Organism: Canis lupus familiaris
667 reactions.

625. peroxisomal lumped long chain fatty acid oxidation (ISO_164)
   pristanoyl coa_C40H68N7O17P3S + 3 H2O_H2O + 2 O2_O2 + 3 Coenzyme A_C21H32N7O16P3S + 3 Nicotinamide adenine dinucleotide_C21H26N7O14P2 => 4,8 dimethylnonanoyl-CoA_C32H54N7O17P3S + 3 Nicotinamide adenine dinucleotide - reduced_C21H27N7O14P2 + 2 Hydrogen peroxide_H2O2 + 2 Propanoyl-CoA_C24H36N7O17P3S + 3 H+_H + Acetyl-CoA_C23H34N7O17P3S  (peroxisome)

626. peroxisomal acyl-CoA thioesterase (ISO_233)
   Palmitoyl-CoA (n-C16:0CoA)_C37H62N7O17P3S + H2O_H2O => Coenzyme A_C21H32N7O16P3S + H+_H + Hexadecanoate (n-C16:0)_C16H31O2  (peroxisome)

627. ISO_856, EC 1.5.3.7, 1.5.3.1
   H2O_H2O + 2 O2_O2 + L-Pipecolate_C6H11NO2 + Sarcosine_C3H7NO2 => Formaldehyde_CH2O + 2,3,4,5-Tetrahydropyridine-2-carboxylate + 2 Hydrogen peroxide_H2O2 + Glycine_C2H5NO2 + H+_H  (peroxisome)

628. ISO_560, EC 2.3.1.65
   2 Choloyl-CoA_C45H70N7O20P3S + Chenodeoxyglycocholoyl-CoA_C45H70N7O19P3S + 3 Glycine_C2H5NO2 + 2 Taurine_C2H7NO3S + 2 chenodeoxycholoyl coenzyme a_C45H70N7O19P3S => taurocholic acid_C26H45NO7S + 5 Coenzyme A_C21H32N7O16P3S + glycocholate_C26H43NO6 + taurochenodeoxycholate_C26H45NO6S + glycochenodeoxycholate_C26H43NO5 + Chenodeoxyglycocholate_C26H43NO5  (peroxisome)

629. ISO_267, EC 4.2.1.17
   2 H2O_H2O + cis-2-Methyl-5-isopropylhexa-2,5-dienoyl-CoA_C31H46N7O17P3S + (S)-3-Hydroxybutanoyl-CoA_C25H38N7O18P3S + trans-2-Methyl-5-isopropylhexa-2,5-dienoyl-CoA_C31H46N7O17P3S <=> H2O_H2O + Crotonoyl-CoA_C25H36N7O17P3S + 2 3-Hydroxy-2,6-dimethyl-5-methylene-heptanoyl-CoA  (peroxisome)

630. D-aspartate oxidase, peroxisomal (ISO_230), EC 1.4.3.1
   H2O_H2O + O2_O2 + D-Aspartate_C4H6NO4 => Oxaloacetate_C4H2O5 + Hydrogen peroxide_H2O2 + Ammonium_H4N  (peroxisome)

631. ISO_693, EC 1.1.1.204
   3 H2O_H2O + 2 O2_O2 + Hypoxanthine_C5H4N4O + Nicotinamide adenine dinucleotide_C21H26N7O14P2 + 2 Xanthine_C5H4N4O2 => Nicotinamide adenine dinucleotide - reduced_C21H27N7O14P2 + 2 Urate_C5H4N4O3 + 2 Hydrogen peroxide_H2O2 + Xanthine_C5H4N4O2 + H+_H  (peroxisome)

632. ISO_328, EC 1.4.3.3
   3 H2O_H2O + 4 O2_O2 + D-Ornithine_C5H13N2O2 + D-Alanine_C3H7NO2 + D-Arginine_C6H15N4O2 + D-Proline_C5H9NO2 => 5-Amino-2-oxopentanoate + 5-Guanidino-2-oxopentanoate + 4 Hydrogen peroxide_H2O2 + 1-Pyrroline-2-carboxylate + H+_H + 3 Ammonium_H4N + Pyruvate_C3H3O3  (peroxisome)

633. ISO_814, EC 2.6.1.44
   L-Alanine_C3H7NO2 + Glyoxylate_C2H1O3 + L-Serine_C3H7NO3 + Pyruvate_C3H3O3 => Hydroxypyruvate_C3H3O4 + L-Alanine_C3H7NO2 + Glycine_C2H5NO2 + Pyruvate_C3H3O3  (peroxisome)

634. ISO_228
   Glycolate_C2H3O3 + H2O_H2O + 2 O2_O2 + Glyoxylate_C2H1O3 => 2 Hydrogen peroxide_H2O2 + Glyoxylate_C2H1O3 + Oxalate_C2O4 + H+_H  (peroxisome)

635. ISO_601, EC 2.1.2.10, 1.8.1.4, 1.4.4.2
   S-aminomethyldihydrolipoamide_C9H21N2OS2 + S-Aminomethyldihydrolipoylprotein_CH6NS2X + 2 5,6,7,8-Tetrahydrofolate => Dihydrolipolprotein_H2S2X + 2 Ammonium_H4N + Dihydrolipoamide_C8H17NOS2 + 2 5,10-Methylenetetrahydrofolate  (mitochondria)

636. ISO_148, EC 1.5.1.3
   Folate_C19H18N7O6 + Nicotinamide adenine dinucleotide phosphate - reduced_C21H26N7O17P3 => 7,8-Dihydrofolate + Nicotinamide adenine dinucleotide phosphate_C21H25N7O17P3  (cytosol)

637. _13-cis-retinoic acid isomerase (ISO_531)
   Retinoate_C20H27O2 <=> 13-cis-retinoate  (cytosol)

638. dTDPglucose 4,6-dehydratase (ISO_172), EC 4.2.1.46
   dTDPglucose_C16H24N2O16P2 => dTDP-4-dehydro-6-deoxy-D-glucose_C16H22N2O15P2 + H2O_H2O  (cytosol)

639. porphobilinogen synthase (ISO_639), EC 4.2.1.24
   2 5-Amino-4-oxopentanoate => Porphobilinogen_C10H13N2O4 + 2 H2O_H2O + H+_H  (cytosol)

640. Peroxidase (multiple substrates) (ISO_13), EC 1.11.1.7
   Hydrogen peroxide_H2O2 + Methanol_CH4O1 => Formaldehyde_CH2O + 2 H2O_H2O  (lysosome)

641. ISO_32, EC 3.1.6.13
   3 H2O_H2O + heparan sulfate, degradation product 21_C37H55NO38S2 + heparan sulfate, degradation product 15_C49H71N2O57S5 + chondroitin sulfate B / dermatan sulfate (IdoA2S-GalNAc4S), degradation product 2_C37H54NO41S3 => heparan sulfate, degradation product 22_C37H56NO35S + 3 H+_H + chondroitin sulfate B / dermatan sulfate (IdoA2S-GalNAc4S), degradation product 3_C37H55NO38S2 + heparan sulfate, degradation product 16_C49H72N2O54S4 + 3 Sulfate_O4S  (lysosome)

642. ISO_477, EC 3.2.1.76
   heparan sulfate, degradation product 22_C37H56NO35S + chondroitin sulfate B / dermatan sulfate (IdoA2S-GalNAc4S), degradation product 3_C37H55NO38S2 + heparan sulfate, degradation product 16_C49H72N2O54S4 + 4 H2O_H2O + heparan sulfate, degradation product 4_C73H104N4O92S10 => heparan sulfate, degradation product 5_C67H97N4O86S10 + heparan sulfate, degradation product 17_C43H65N2O48S4 + heparan sulfate, degradation product 23_C31H49NO29S + 4 L-Iduronate_C6H9O7 + chondroitin sulfate A (GalNAc4S-GlcA), degradation product 3_C31H48NO32S2  (lysosome)

643. ISO_362, EC 3.1.6.12
   chondroitin sulfate A (GalNAc4S-GlcA), free chain_C45H67N2O46S3 + chondroitin sulfate E (GalNAc4,6diS-GlcA), degradation product 4_C31H46NO38S4 + chondroitin sulfate B / dermatan sulfate (IdoA2S-GalNAc4S), free chain_C45H66N2O49S4 + 5 H2O_H2O + chondroitin sulfate A (GalNAc4S-GlcA), degradation product 3_C31H48NO32S2 + chondroitin sulfate E (GalNAc4,6diS-GlcA), free chain_C45H64N2O55S6 <=> chondroitin sulfate A (GalNAc4S-GlcA), degradation product 4_C31H49NO29S + chondroitin sulfate B / dermatan sulfate (IdoA2S-GalNAc4S), degradation product 1_C45H67N2O46S3 + 5 Sulfate_O4S + 5 H+_H + chondroitin sulfate E (GalNAc4,6diS-GlcA), degradation product 5_C31H47NO35S3 + chondroitin sulfate E (GalNAc4,6diS-GlcA), degradation product 1_C45H65N2O52S5 + chondroitin sulfate A (GalNAc4S-GlcA), degradation product 1_C45H68N2O43S2  (lysosome)

644. ISO_66, EC 3.2.1.52
   chondroitin sulfate A (GalNAc4S-GlcA), degradation product 4_C31H49NO29S + chondroitin sulfate C (GalNAc6S-GlcA), degradation product 3_C31H48NO32S2 + keratan sulfate I, degradation product 13_C174H280N12O150S8 + chondroitin sulfate A (GalNAc4S-GlcA), free chain_C45H67N2O46S3 + chondroitin sulfate E (GalNAc4,6diS-GlcA), degradation product 6_C31H48NO32S2 + chondroitin sulfate E (GalNAc4,6diS-GlcA), degradation product 4_C31H46NO38S4 + chondroitin sulfate D (GlcNAc6S-GlcA2S), free chain_C45H65N2O52S5 + chondroitin sulfate B / dermatan sulfate (IdoA2S-GalNAc4S), degradation product 1_C45H67N2O46S3 + keratan sulfate I, degradation product 22_C132H214N9O111S5 + keratan sulfate I, degradation product 28_C104H170N7O85S3 + keratan sulfate I, degradation product 7_C210H337N15O181S10 + keratan sulfate II (core 4-linked), degradation product 3_C66H107N6O51S2X + keratan sulfate I, degradation product 18_C146H235N10O127S7 + chondroitin sulfate C (GalNAc6S-GlcA), degradation product 1_C45H68N2O43S2 + keratan sulfate II (core 2-linked), degradation product 9_C30H50N3O20X + chondroitin sulfate D (GlcNAc6S-GlcA2S), degradation product 4_C31H47NO35S3 + keratan sulfate I, degradation product 34_C76H126N5O59S1 + keratan sulfate I, degradation product 41_C34H58N2O26 + keratan sulfate I, degradation product 10_C188H302N13O163S9 + keratan sulfate I, degradation product 24_C118H191N8O101S5 + keratan sulfate II (core 2-linked), degradation product 6_C44H72N4O33SX + keratan sulfate I, degradation product 39_C48H81N3O36 + keratan sulfate I, degradation product 31_C90H148N6O72S2 + chondroitin sulfate B / dermatan sulfate (IdoA2S-GalNAc4S), free chain_C45H66N2O49S4 + keratan sulfate I, degradation product 16_C160H258N11O137S7 + keratan sulfate II (core 2-linked), degradation product 4_C58H95N5O43SX + keratan sulfate II (core 4-linked), degradation product 4_C66H108N6O48SX + keratan sulfate I, degradation product 12_C174H279N12O153S9 + chondroitin sulfate D (GlcNAc6S-GlcA2S), degradation product 5_C31H48NO32S2 + 82 H2O_H2O + chondroitin sulfate E (GalNAc4,6diS-GlcA), degradation product 2_C45H66N2O49S4 + keratan sulfate I, degradation product 9_C188H301N13O166S10 + keratan sulfate I, degradation product 36_C62H103N4O49S1 + chondroitin sulfate E (GalNAc4,6diS-GlcA), free chain_C45H64N2O55S6 + keratan sulfate I, degradation product 15_C160H257N11O140S8 + chondroitin sulfate C (GalNAc6S-GlcA), free chain_C45H67N2O46S3 + keratan sulfate I, degradation product 37_C62H104N4O46 + reducing GlcNAc removed form of n2m2nmasn (w/o peptide)_C50H84N4O36 + chondroitin sulfate C (GalNAc6S-GlcA), degradation product 4_C31H49NO29S + chondroitin sulfate D (GlcNAc6S-GlcA2S), degradation product 1_C45H66N2O49S4 + keratan sulfate II (core 2-linked), degradation product 3_C58H94N5O46S2X + keratan sulfate II (core 2-linked), degradation product 7_C44H73N4O30X + keratan sulfate I, degradation product 27_C104H169N7O88S4 + keratan sulfate I, degradation product 25_C118H192N8O98S4 + keratan sulfate I, degradation product 30_C90H147N6O75S3 + hyaluronan degradation product 1_C22H33N2O16 + keratan sulfate I, degradation product 21_C132H213N9O114S6 + keratan sulfate I, degradation product 33_C76H125N5O62S2 + keratan sulfate I, degradation product 19_C146H236N10O124S6 + de-Fuc, reducing GlcNAc removed, de-Sia, de-Gal form of PA6 (w/o peptide linkage)_C42H71N3O31 + chondroitin sulfate A (GalNAc4S-GlcA), degradation product 1_C45H68N2O43S2 + keratan sulfate I, degradation product 6_C210H336N15O184S11 => 2 chondroitin sulfate A (GalNAc4S-GlcA), degradation product 2_C37H55NO38S2 + F1alpha_C22H37N2O15X + 2 keratan sulfate I, degradation product 32_C82H135N5O67S2 + hyaluronan biosynthesis, precursor 1_C14H20NO11 + 17 N-Acetyl-D-galactosamine_C8H15NO6 + keratan sulfate I, degradation product 40_C40H68N2O31 + 24 Sulfate_O4S + 2 keratan sulfate II (core 2-linked), degradation product 8_C36H60N3O25X + 2 keratan sulfate I, degradation product 29_C96H157N6O80S3 + 24 H+_H + 2 chondroitin sulfate D (GlcNAc6S-GlcA2S), degradation product 2_C37H53NO44S4 + 2 keratan sulfate I, degradation product 20_C138H223N9O119S6 + 2 chondroitin sulfate D (GlcNAc6S-GlcA2S), degradation product 6_C23H35O27S2 + 2 keratan sulfate I, degradation product 23_C124H201N8O106S5 + 2 keratan sulfate I, degradation product 17_C152H245N10O132S7 + 4 keratan sulfate II (core 2-linked), degradation product 5_C50H82N4O38SX + 2 chondroitin sulfate B / dermatan sulfate (IdoA2S-GalNAc4S), degradation product 2_C37H54NO41S3 + 2 keratan sulfate I, degradation product 8_C194H311N13O171S10 + 2 keratan sulfate I, degradation product 14_C166H267N11O145S8 + 2 keratan sulfate I, degradation product 26_C110H179N7O93S4 + 2 keratan sulfate I, degradation product 38_C54H91N3O41 + 3 (alpha-D-mannosyl)2-beta-D-mannosyl-N-acetylglucosamine_C26H45NO21 + 2 chondroitin sulfate C (GalNAc6S-GlcA), degradation product 5_C23H36O24S + 2 keratan sulfate I, degradation product 35_C68H113N4O54S1 + 2 chondroitin sulfate E (GalNAc4,6diS-GlcA), degradation product 7_C23H35O27S2 + chondroitin sulfate A (GalNAc4S-GlcA), degradation product 5_C23H36O24S + 41 N-Acetyl-D-glucosamine_C8H15NO6 + 2 keratan sulfate I, degradation product 11_C180H289N12O158S9 + 2 chondroitin sulfate E (GalNAc4,6diS-GlcA), degradation product 3_C37H53NO44S4 + 2 chondroitin sulfate C (GalNAc6S-GlcA), degradation product 2_C37H55NO38S2  (lysosome)

645. ISO_380, EC 3.2.1.31
   chondroitin sulfate A (GalNAc4S-GlcA), degradation product 2_C37H55NO38S2 + hyaluronan biosynthesis, precursor 1_C14H20NO11 + chondroitin sulfate D (GlcNAc6S-GlcA2S), degradation product 3_C37H54NO41S3 + 8 H2O_H2O + hyaluronan_C28H40N2O22 + heparan sulfate, degradation product 9_C61H87N3O76S8 + chondroitin sulfate E (GalNAc4,6diS-GlcA), degradation product 3_C37H53NO44S4 + chondroitin sulfate C (GalNAc6S-GlcA), degradation product 2_C37H55NO38S2 => chondroitin sulfate C (GalNAc6S-GlcA), degradation product 3_C31H48NO32S2 + chondroitin sulfate E (GalNAc4,6diS-GlcA), degradation product 4_C31H46NO38S4 + chondroitin sulfate D (GlcNAc6S-GlcA2S), degradation product 4_C31H47NO35S3 + heparan sulfate, degradation product 10_C55H80N3O70S8 + 7 D-Glucuronate_C6H9O7 + chondroitin sulfate A (GalNAc4S-GlcA), degradation product 3_C31H48NO32S2 + N-Acetyl-D-glucosamine_C8H15NO6 + hyaluronan degradation product 1_C22H33N2O16  (lysosome)

646. ISO_602, EC 3.2.1.18, 3.2.1.23, 3.1.6.4
   keratan sulfate I, degradation product 3_C233H371N16O205S12 + F1alpha_C22H37N2O15X + keratan sulfate I, degradation product 32_C82H135N5O67S2 + keratan sulfate I, degradation product 40_C40H68N2O31 + keratan sulfate II (core 4-linked), degradation product 2_C78H127N6O61S2X + keratan sulfate II (core 2-linked), degradation product 8_C36H60N3O25X + keratan sulfate I, degradation product 29_C96H157N6O80S3 + keratan sulfate I, degradation product 20_C138H223N9O119S6 + de-Fuc, reducing GlcNAc removed, de-Sia form of PA6 (w/o peptide linkage)_C54H91N3O41 + galactosyl glucosyl ceramide_C30H56NO12FULLRCO + keratan sulfate I, degradation product 23_C124H201N8O106S5 + keratan sulfate II (core 4-linked)_C89H142N7O72S3X + keratan sulfate I, degradation product 17_C152H245N10O132S7 + keratan sulfate II (core 2-linked), degradation product 5_C50H82N4O38SX + de-Fuc, reducing GlcNAc removed form of PA6 (w/o peptide linkage)_C76H123N5O57 + keratan sulfate I, degradation product 8_C194H311N13O171S10 + 30 H2O_H2O + keratan sulfate I, degradation product 26_C110H179N7O93S4 + keratan sulfate I, degradation product 14_C166H267N11O145S8 + keratan sulfate I, degradation product 5_C222H356N15O194S11 + keratan sulfate I, degradation product 38_C54H91N3O41 + keratan sulfate II (core 2-linked), degradation product 2_C70H114N5O56S2X + keratan sulfate II (core 2-linked)_C81H129N6O67S3X + keratan sulfate I, degradation product 35_C68H113N4O54S1 + Lactose_C12H22O11 + keratan sulfate I, degradation product 11_C180H289N12O158S9 => 5 N-Acetylneuraminate_C11H18NO9 + keratan sulfate I, degradation product 18_C146H235N10O127S7 + keratan sulfate II (core 4-linked), degradation product 3_C66H107N6O51S2X + keratan sulfate II (core 2-linked), degradation product 9_C30H50N3O20X + keratan sulfate I, degradation product 41_C34H58N2O26 + de-Fuc, reducing GlcNAc removed, de-Sia form of PA6 (w/o peptide linkage)_C54H91N3O41 + keratan sulfate I, degradation product 24_C118H191N8O101S5 + keratan sulfate II (core 2-linked), degradation product 6_C44H72N4O33SX + keratan sulfate I, degradation product 39_C48H81N3O36 + 25 D-Galactose_C6H12O6 + D-Glucose_C6H12O6 + keratan sulfate I, degradation product 12_C174H279N12O153S9 + keratan sulfate I, degradation product 9_C188H301N13O166S10 + keratan sulfate I, degradation product 36_C62H103N4O49S1 + Core 6_C16H27N2O10X + keratan sulfate I, degradation product 15_C160H257N11O140S8 + keratan sulfate II (core 2-linked), degradation product 3_C58H94N5O46S2X + keratan sulfate II (core 2-linked), degradation product 1_C70H113N5O59S3X + keratan sulfate II (core 4-linked), degradation product 1_C78H126N6O64S3X + keratan sulfate I, degradation product 27_C104H169N7O88S4 + glucocerebroside (homo sapiens)_C24H46NO7FULLRCO + keratan sulfate I, degradation product 30_C90H147N6O75S3 + keratan sulfate I, degradation product 21_C132H213N9O114S6 + keratan sulfate I, degradation product 4_C222H355N15O197S12 + keratan sulfate I, degradation product 33_C76H125N5O62S2 + de-Fuc, reducing GlcNAc removed, de-Sia, de-Gal form of PA6 (w/o peptide linkage)_C42H71N3O31 + keratan sulfate I, degradation product 6_C210H336N15O184S11  (lysosome)

647. ISO_547, EC 3.1.6.14
   heparan sulfate, degradation product 5_C67H97N4O86S10 + heparan sulfate, degradation product 11_C55H81N3O67S7 + keratan sulfate II (core 4-linked), degradation product 3_C66H107N6O51S2X + keratan sulfate I, degradation product 18_C146H235N10O127S7 + keratan sulfate II (core 2-linked), degradation product 6_C44H72N4O33SX + keratan sulfate I, degradation product 24_C118H191N8O101S5 + keratan sulfate I, degradation product 12_C174H279N12O153S9 + 17 H2O_H2O + keratan sulfate I, degradation product 9_C188H301N13O166S10 + keratan sulfate I, degradation product 36_C62H103N4O49S1 + keratan sulfate I, degradation product 15_C160H257N11O140S8 + keratan sulfate II (core 2-linked), degradation product 3_C58H94N5O46S2X + keratan sulfate I, degradation product 27_C104H169N7O88S4 + heparan sulfate, free chain_C79H114N5O102S12 + keratan sulfate I, degradation product 30_C90H147N6O75S3 + keratan sulfate I, degradation product 21_C132H213N9O114S6 + keratan sulfate I, degradation product 33_C76H125N5O62S2 + keratan sulfate I, degradation product 6_C210H336N15O184S11 <=> keratan sulfate I, degradation product 13_C174H280N12O150S8 + 17 Sulfate_O4S + keratan sulfate I, degradation product 28_C104H170N7O85S3 + keratan sulfate I, degradation product 22_C132H214N9O111S5 + keratan sulfate I, degradation product 7_C210H337N15O181S10 + keratan sulfate I, degradation product 34_C76H126N5O59S1 + keratan sulfate I, degradation product 10_C188H302N13O163S9 + 17 H+_H + heparan sulfate, degradation product 1_C79H115N5O99S11 + keratan sulfate I, degradation product 31_C90H148N6O72S2 + keratan sulfate I, degradation product 16_C160H258N11O137S7 + keratan sulfate II (core 2-linked), degradation product 4_C58H95N5O43SX + keratan sulfate II (core 4-linked), degradation product 4_C66H108N6O48SX + heparan sulfate, degradation product 12_C55H82N3O64S6 + heparan sulfate, degradation product 6_C67H98N4O83S9 + keratan sulfate I, degradation product 37_C62H104N4O46 + keratan sulfate II (core 2-linked), degradation product 7_C44H73N4O30X + keratan sulfate I, degradation product 25_C118H192N8O98S4 + keratan sulfate I, degradation product 19_C146H236N10O124S6  (lysosome)

648. ISO_641, EC 3.2.1.49
   2 H+_H + alpha GalNAc globoside (homo sapiens)_C52H92N3O27FULLRCO + Tn antigen_C8H14NO5X + 2 UDP_C9H11N2O12P2 => protein-linked serine or threonine residue (O-glycosylation site)_XH + 2 UDP-N-acetyl-D-galactosamine_C17H25N3O17P2 + globoside (homo sapiens)_C44H79N2O22FULLRCO  (lysosome)

649. ISO_863, EC 3.10.1.1
   heparan sulfate, degradation product 1_C79H115N5O99S11 + 4 H2O_H2O + heparan sulfate, degradation product 12_C55H82N3O64S6 + heparan sulfate, degradation product 18_C43H66N2O45S3 + heparan sulfate, degradation product 6_C67H98N4O83S9 => heparan sulfate, degradation product 13_C55H83N3O61S5 + 4 Sulfate_O4S + heparan sulfate, degradation product 2_C79H116N5O96S10 + 4 H+_H + heparan sulfate, degradation product 7_C67H99N4O80S8 + heparan sulfate, degradation product 19_C43H67N2O42S2  (lysosome)

650. ISO_206, EC 3.2.1.50
   5 H2O_H2O + heparan sulfate, degradation product 3_C81H117N5O97S10 + heparan sulfate, degradation product 20_C45H68N2O43S2 + heparan sulfate, degradation product 24_C31H50NO26 + heparan sulfate, degradation product 8_C69H100N4O81S8 + heparan sulfate, degradation product 14_C57H84N3O62S5 => heparan sulfate, degradation product 9_C61H87N3O76S8 + heparan sulfate, degradation product 21_C37H55NO38S2 + heparan sulfate, degradation product 15_C49H71N2O57S5 + 5 N-Acetyl-D-glucosamine_C8H15NO6 + heparan sulfate, degradation product 25_C23H37O21 + heparan sulfate, degradation product 4_C73H104N4O92S10  (lysosome)

651. galactosidase, alpha (ISO_244), EC 3.2.1.22
   H2O_H2O + Digalactosylceramide_C30H56NO12FULLRCO => D-Galactose_C6H12O6 + galactocerebroside (homo sapiens)_C24H46NO7FULLRCO  (lysosome)

652. Galactocerebrosidase (ISO_72), EC 3.2.1.46
   H2O_H2O + galactocerebroside (homo sapiens)_C24H46NO7FULLRCO => ceramide (homo sapiens)_C18H36NO2FULLRCO + D-Galactose_C6H12O6  (lysosome)

653. N-acylsphingosine amidohydrolase (ISO_799), EC 3.5.1.23
   ceramide (homo sapiens)_C18H36NO2FULLRCO + H2O_H2O => Sphingosine_C18H38NO2 + R total_CO2FULLR  (lysosome)

654. ISO_61, EC 3.5.1.26
   N-Acetyl-beta-D-glucosaminyl-1,2-alpha-D-mannosyl-1,3-(N-acetyl-beta-D-glucosaminyl-1,2-alpha-D-mannosyl-1,6)-(N-acetyl-beta-D-glucosaminyl-1,4)-beta-D-mannosyl-1,4-N-acetyl-beta-D-glucosaminyl-R_C58H96N5O40X + de-Fuc form of PA6_C84H135N6O61X + 3 H2O_H2O + keratan sulfate I, degradation product 1_C241H383N17O209S12X => n2m2nmasn (w/o peptide linkage)_C58H97N5O41 + 3 protein-linked asparagine residue (N-glycosylation site)_XH + keratan sulfate I, degradation product 2_C241H384N17O210S12 + de-Fuc form of PA6 (w/o peptide linkage)_C84H136N6O62  (lysosome)

655. beta-mannosidase, lysosomal (ISO_312), EC 3.2.1.25
   beta-1,4-mannose-N-acetylglucosamine_C14H25NO11 + H2O_H2O => D-Mannose_C6H12O6 + N-Acetyl-D-glucosamine_C8H15NO6  (lysosome)

656. Arylsulfatase A (ISO_212), EC 3.1.6.8
   sulfatide galactocerebroside (homo sapiens)_C24H45NO10SFULLRCO + H2O_H2O => Sulfate_O4S + H+_H + galactocerebroside (homo sapiens)_C24H46NO7FULLRCO  (lysosome)

657. ISO_854, EC 3.2.1.51
   keratan sulfate I_C247H393N17O213S12X + 2 H2O_H2O + PA6_C90H145N6O65X => de-Fuc form of PA6_C84H135N6O61X + 2 L-Fucose_C6H12O5 + keratan sulfate I, degradation product 1_C241H383N17O209S12X  (lysosome)

658. ISO_538, EC 3.1.3.5
   CMP_C9H12N3O8P + AMP_C10H12N5O7P + UMP_C9H11N2O9P + dCMP_C9H12N3O7P + GMP_C10H12N5O8P + dGMP_C10H12N5O7P + 10 H2O_H2O + Coenzyme A_C21H32N7O16P3S + dTMP_C10H13N2O8P + 3'-AMP + dAMP_C10H12N5O6P => 10 Phosphate_HO4P + Deoxyguanosine_C10H13N5O4 + Deoxyadenosine_C10H13N5O3 + Uridine_C9H12N2O6 + Dephospho-CoA_C21H33N7O13P2S + Cytidine_C9H13N3O5 + Deoxycytidine_C9H13N3O4 + Guanosine_C10H13N5O5 + 2 Adenosine_C10H13N5O4 + Thymidine_C10H14N2O5  (lysosome)

659. ISO_804, EC 3.2.1.20
   Maltotriose_C18H32O16 + 2 H2O_H2O + Maltose_C12H22O11 => 3 D-Glucose_C6H12O6 + Maltose_C12H22O11  (lysosome)

660. ISO_311, EC 2.8.2.4, 2.8.2.2
   Dehydroepiandrosterone_C19H28O2 + Estrone_C18H22O2 + 2 3'-Phosphoadenylyl sulfate_C10H11N5O13P2S => Estrone 3-sulfate_C18H21O5S + 2 Adenosine 3',5'-bisphosphate_C10H11N5O10P2 + Dehydroepiandrosterone sulfate_C19H27O5S + 2 H+_H  (cytosol)

661. ISO_759, EC 2.4.2.8
   Guanine_C5H5N5O + Hypoxanthine_C5H4N4O + 2 5-Phospho-alpha-D-ribose 1-diphosphate_C5H8O14P3 => GMP_C10H12N5O8P + IMP_C10H11N4O8P + 2 Diphosphate_HO7P2  (cytosol)

662. ISO_525, EC 2.1.1.43
   Protein N6,N6-dimethyl-L-lysine_C2H7X + Peptidyl-L-lysine_XH + Histone N6-methyl-L-lysine_CXH4 + 3 S-Adenosyl-L-methionine_C15H23N6O5S => Protein N6,N6-dimethyl-L-lysine_C2H7X + Histone N6-methyl-L-lysine_CXH4 + Protein N6,N6,N6-trimethyl-L-lysine_C3H10X + 3 S-Adenosyl-L-homocysteine_C14H20N6O5S  (nucleus)

663. ISO_73, EC 2.1.1.43
   Protein N6,N6-dimethyl-L-lysine_C2H7X + Peptidyl-L-lysine_XH + Histone N6-methyl-L-lysine_CXH4 + 3 S-Adenosyl-L-methionine_C15H23N6O5S => Protein N6,N6-dimethyl-L-lysine_C2H7X + Histone N6-methyl-L-lysine_CXH4 + Protein N6,N6,N6-trimethyl-L-lysine_C3H10X + 3 S-Adenosyl-L-homocysteine_C14H20N6O5S  (nucleus)

664. electron transfer flavoprotein (ISO_275)
   Electron transfer flavoprotein oxidized_R + Flavin adenine dinucleotide reduced_C27H33N9O15P2 => Electron transfer flavoprotein reduced_RH2 + Flavin adenine dinucleotide oxidized_C27H31N9O15P2  (mitochondria)

665. Electron transfer flavoprotein-ubiquinone oxidoreductase (ISO_806), EC 1.5.5.1
   Electron transfer flavoprotein reduced_RH2 + Ubiquinone-10_C59H90O4 => Electron transfer flavoprotein oxidized_R + Ubiquinol-10_C59H92O4  (mitochondria)

666. ISO_169, EC 2.8.2.2
   Pregnenolone_C21H32O2 + 2 3'-Phosphoadenylyl sulfate_C10H11N5O13P2S + Cholesterol_C27H46O => 2 Adenosine 3',5'-bisphosphate_C10H11N5O10P2 + cholesterol sulfate_C27H45O4S + pregnenolone sulfate_C21H31O5S + 2 H+_H  (cytosol)

667. ISO_655, EC 2.7.1.151, 2.7.1.140, 2.7.1.127
   1D-myo-Inositol 1,4,5,6-tetrakisphosphate_C6H8O18P4 + 1D-myo-Inositol 1,3,4,6-tetrakisphosphate_C6H8O18P4 + 1D-myo-Inositol 1,3,4,5-tetrakisphosphate_C6H8O18P4 + 2 1D-myo-Inositol 1,4,5-trisphosphate_C6H9O15P3 + 5 ATP_C10H12N5O13P3 => 1D-myo-Inositol 1,4,5,6-tetrakisphosphate_C6H8O18P4 + 1D-myo-Inositol 1,3,4,5-tetrakisphosphate_C6H8O18P4 + 5 H+_H + 3 1D-myo-Inositol 1,3,4,5,6-pentakisphosphate_C6H7O21P5 + 5 ADP_C10H12N5O10P2  (nucleus)